B_wexlerae (DriesClose/Validation-PaRMMoSaHN): C4 photosynthetic carbon assimilation cycle, PEPCK type
Organism: an organism or community that the file does not name
15 reactions and 7 genes.

- H+ + H2CO3 ⇌ H2O + CO2 in the cytosol. carbonate hydro-lyase (carbon-dioxide-forming) (EC 4.2.1.1), no gene assigned.
- NADP + L-Malate → CO2 + Pyruvate + NADPH in the cytosol. (S)-Malate:NADP+ oxidoreductase(oxaloacetate-decarboxylating) (EC 1.1.1.40), encoded by KMAKEL_03275.
- Phosphate + Pyruvate + ATP → PPi + 2 H+ + AMP + Phosphoenolpyruvate in the cytosol. ATP:pyruvate,phosphate phosphotransferase (EC 2.7.9.1), encoded by KMAKEL_18195.
- ATP + Oxaloacetate ⇌ CO2 + ADP + Phosphoenolpyruvate in the cytosol. ATP:oxaloacetate carboxy-lyase (transphosphorylating;phosphoenolpyruvate-forming) (EC 4.1.1.49), encoded by KMAKEL_15920.
- H2O + CO2 + Phosphoenolpyruvate → Phosphate + H+ + Oxaloacetate in the cytosol. phosphate:oxaloacetate carboxy-lyase (adding phosphate;phosphoenolpyruvate-forming) (EC 4.1.1.31), no gene assigned.
- H+ + Oxaloacetate → CO2 + Pyruvate in the cytosol. oxaloacetate carboxy-lyase (pyruvate-forming) (EC 4.1.1.112, 4.1.1.3, 7.2.4.2), encoded by (KMAKEL_21525 and KMAKEL_21530) or KMAKEL_03275.
- 2-Oxoglutarate + L-Alanine ⇌ Pyruvate + L-Glutamate in the cytosol. L-Alanine:2-oxoglutarate aminotransferase (EC 2.6.1.2), encoded by KMAKEL_08250.
- 2-Oxoglutarate + L-Aspartate ⇌ L-Glutamate + Oxaloacetate in the cytosol. L-Aspartate:2-oxoglutarate aminotransferase (EC 2.6.1.1), encoded by KMAKEL_08250.
- 2-Oxoglutarate + L-Phenylalanine ⇌ L-Glutamate + Phenylpyruvate in the cytosol. L-Phenylalanine:2-oxoglutarate aminotransferase (EC 2.6.1.1, 2.6.1.57, 2.6.1.27), encoded by KMAKEL_08250.
- 2-Oxoglutarate + L-Tyrosine ⇌ L-Glutamate + p-hydroxyphenylpyruvate in the cytosol. L-Tyrosine:2-oxoglutarate aminotransferase (EC 2.6.1.1), encoded by KMAKEL_08250.
- 2-Oxoglutarate + L-Cysteine ⇌ L-Glutamate + Mercaptopyruvate in the cytosol. L-Cysteine:2-oxoglutarate aminotransferase (EC 2.6.1.1), encoded by KMAKEL_08250.
- 2-Oxoglutarate + L-Cysteate ⇌ L-Glutamate + 3-Sulfopyruvate in the cytosol. L-Cysteate:2-oxoglutarate aminotransferase (EC 2.6.1.1), encoded by KMAKEL_08250.
- 2-Oxoglutarate + 3-Sulfinoalanine ⇌ L-Glutamate + 3-Sulfinopyruvate in the cytosol. 3-Sulfino-L-alanine:2-oxoglutarate aminotransferase (EC 2.6.1.1), encoded by KMAKEL_08250.
- 2-Oxoglutarate + (2S,4R)-2-amino-4-hydroxypentanedioate ⇌ L-Glutamate + (2R)-2-hydroxy-4-oxopentanedioate in the cytosol. L-erythro-4-Hydroxyglutamate:2-oxoglutarate aminotransferase (EC 2.6.1.1), encoded by KMAKEL_08250.
- NADP + L-Malate ⇌ H+ + NADPH + Oxaloacetate in the cytosol. (S)-Malate:NADP+ oxidoreductase (EC 1.1.1.82), encoded by KMAKEL_08630.